L-asparagine degradation II in Isoalcanivorax pacificus
Subsystem of Alcanivorax-pacificus (paromita98/RECONSTRUCTION-OF-GENOME-SCALE-METABOLIC-MODEL), a genome-scale metabolic model of Isoalcanivorax pacificus. It holds 3 reactions and 1 gene.

- H2O + 2-Oxoglutaramate -> NH3 + 2-Oxoglutarate in the cytosol. 2-Oxoglutaramate amidohydrolase (EC 3.5.1.3), encoded by NZ_CP004387_1_3631112_3631876.
- H2O + 2-Oxosuccinamate -> NH3 + Oxaloacetate in the cytosol. 2-Oxosuccinamate amidohydrolase (EC 3.5.1.3), encoded by NZ_CP004387_1_3631112_3631876.
- H2O + Monoamide of a dicarboxylic acid <-> NH3 + Dicarboxylate in the cytosol. Monoamide of a dicarboxylic acid amidohydrolase (EC 3.5.1.3), encoded by NZ_CP004387_1_3631112_3631876.